Path2Models BMID000000142161: Valine, leucine and isoleucine degradation
Organism: Enterobacter cloacae subsp. cloacae NCTC 9394
16 reactions and 12 genes.
The model assigns no subsystems; reactions are grouped by the KEGG pathway of their KEGG reaction, so a group may be only a fragment of its pathway. Arrows are two-way because the pipeline did not curate directions.

1. Acetyl-CoA:acetyl-CoA C-acetyltransferase, EC 2.3.1.16, 2.3.1.9
   CoA + acetoacetyl-CoA(4-) ⇌ 2 acetyl-CoA(4-)  (intracellular)
   Genes: ENC_30930

2. 3-Hydroxyisopentyl-CoA hydro-lyase, EC 4.2.1.17
   H2O + 3-methylbut-2-enoyl-CoA ⇌ 3-hydroxyisovaleryl-CoA  (intracellular)
   Genes: ENC_11660 or ENC_38740 or ENC_47270

3. (2S,3S)-3-Hydroxy-2-methylbutanoyl-CoA hydro-liase, EC 4.2.1.17
   H2O + 2-methylbut-2-enoyl-CoA ⇌ (2S,3S)-3-hydroxy-2-methylbutanoyl-CoA(4-)  (intracellular)
   Genes: ENC_11660 or ENC_38740 or ENC_47270

4. (2S,3S)-3-hydroxy-2-methylbutanoyl-CoA:NAD+ oxidoreductase, EC 1.1.1.178, 1.1.1.35
   H(+) + NADH(2-) + 2-methylacetoacetyl-CoA(4-) ⇌ (2S,3S)-3-hydroxy-2-methylbutanoyl-CoA(4-) + NAD(+)  (intracellular)
   Genes: ENC_38740 or ENC_47270

5. enzyme N6-(dihydrolipoyl)lysine:NAD+ oxidoreductase, EC 1.8.1.4
   H(+) + NADH(2-) + Enzyme N6-(lipoyl)lysine ⇌ dihydrolipoylprotein + NAD(+)  (intracellular)
   Genes: ENC_46290 or ENC_20120 or ENC_20130 or ENC_46270 or ENC_46280

6. (S)-2-methylbutanoyl-CoA:enzyme N6-(dihydrolipoyl)lysine S-(2-methylbutanoyl)transferase, EC 2.3.1.168
   dihydrolipoylprotein + 2-methylbutanoyl-CoA ⇌ CoA + [Dihydrolipoyllysine-residue (2-methylpropanoyl)transferase] S-(2-methylbutanoyl)dihydrolipoyllysine  (intracellular)
   Genes: ENC_46290

7. R07604, EC 1.2.4.4
   H(+) + [Dihydrolipoyllysine-residue (2-methylpropanoyl)transferase] S-(2-methylbutanoyl)dihydrolipoyllysine + Thiamine diphosphate ⇌ 2-Methyl-1-hydroxybutyl-TPP + Enzyme N6-(lipoyl)lysine  (intracellular)
   Genes: ENC_46290

8. R07603, EC 1.2.4.4
   2 H(+) + (S)-3-methyl-2-oxovalerate + Thiamine diphosphate ⇌ CO(2) + 2-Methyl-1-hydroxybutyl-TPP  (intracellular)
   Genes: ENC_46290

9. 3-Hydroxy-2-methylpropanoate:NAD+ oxidoreductase, EC 1.1.1.31, 1.1.1.35
   3-hydroxy-2-isobutyrate + NAD(+) ⇌ H(+) + NADH(2-) + (S)-methylmalonate semialdehyde  (intracellular)
   Genes: ENC_38740 or ENC_47270

10. L-leucine:NAD+ oxidoreductase (deaminating), EC 1.4.1.9
   H(+) + NADH(2-) + NH4(+) + 4-methyl-2-oxopentanoate ⇌ L-leucine zwitterion + H2O + NAD(+)  (intracellular)
   Genes: ENC_47810

11. L-Leucine:2-oxoglutarate aminotransferase, EC 2.6.1.42, 2.6.1.6, 2.6.1.67
   4-methyl-2-oxopentanoate + L-glutamate ⇌ L-leucine zwitterion + 2-oxoglutarate  (intracellular)
   Genes: ENC_47810

12. L-Valine:2-oxoglutarate aminotransferase, EC 2.6.1.42, 2.6.1.6
   3-methyl-2-oxobutanoate + L-glutamate ⇌ L-valine zwitterion + 2-oxoglutarate  (intracellular)
   Genes: ENC_47810 or ENC_39210 or ENC_47410

13. L-Isoleucine:2-oxoglutarate aminotransferase, EC 2.6.1.42, 2.6.1.67
   2-oxoglutarate + L-isoleucine zwitterion ⇌ (S)-3-methyl-2-oxovalerate + L-glutamate  (intracellular)
   Genes: ENC_47810

14. L-Isoleucine:oxygen oxidoreductase (deaminating), EC 1.4.3.2
   H2O + L-isoleucine zwitterion + dioxygen ⇌ NH4(+) + hydrogen peroxide + (S)-3-methyl-2-oxovalerate  (intracellular)
   Genes: ENC_47810

15. L-Valine:NAD+ oxidoreductase(deaminating), EC 1.4.1.23, 1.4.1.9
   H(+) + NADH(2-) + NH4(+) + 3-methyl-2-oxobutanoate ⇌ L-valine zwitterion + H2O + NAD(+)  (intracellular)
   Genes: ENC_39210 or ENC_47410 or ENC_47810

16. (S)-3-Hydroxyisobutyryl-CoA hydro-lyase, EC 4.2.1.17
   H2O + methacrylyl-CoA ⇌ (S)-3-hydroxyisobutyryl-CoA  (intracellular)
   Genes: ENC_11660 or ENC_38740 or ENC_47270

Genes: ENC_46290, ENC_20120, ENC_20130, ENC_46270, ENC_46280, ENC_30930, ENC_11660, ENC_38740, ENC_47270, ENC_47810, ENC_39210, ENC_47410